Nucleotide interconversion in Lachnospiraceae bacterium 1 1 57FAA
Subsystem of AGORA2 Lachnospiraceae bacterium 1 1 57FAA, a genome-scale metabolic model of Lachnospiraceae bacterium 1 1 57FAA, version 2.01. It holds 34 reactions and 19 genes.
Reactions are grouped by the subsystem they have in other AGORA2 strains.

1. Adenylate Kinase (ADK1), EC 2.7.4.3
   AMP + ATP <-> 2 ADP  (cytoplasm)
   Genes: HMPREF0990_RS07660

2. Adenylosuccinate Synthase (ADSS), EC 6.3.4.4
   L-aspartate + GTP + IMP -> N6-(1,2-Dicarboxyethyl)-AMP + GDP + 2 H+ + phosphate  (cytoplasm)
   Genes: HMPREF0990_RS08675 or HMPREF0990_RS00285

3. 3, 5-Bisphosphate Nucleotidase (BPNT), EC 3.1.3.7, 3.1.3.97
   H2O + adenosine 3,5-bismonophosphate(4-) -> AMP + phosphate  (cytoplasm)

4. ATPcytidine 5-Phosphotransferase (CYTDK1), EC 2.7.1.213, 2.7.1.48
   ATP + Cytidine -> ADP + CMP + H+  (cytoplasm)
   Genes: HMPREF0990_RS03950

5. cytidine kinase (GTP) (CYTDK2), EC 2.7.1.213, 2.7.1.48
   Cytidine + GTP -> CMP + GDP + H+  (cytoplasm)
   Genes: HMPREF0990_RS03950

6. ITPcytidine 5-phosphotransferase (CYTDK3), EC 2.7.4.14
   Cytidine + ITP(3-) -> CMP + H+ + IDP(3-)  (cytoplasm)
   Genes: HMPREF0990_RS04855 or HMPREF0990_RS09165 or HMPREF0990_RS04445 or HMPREF0990_RS03650 or HMPREF0990_RS09140

7. Cytidylate Kinase (CMP) (CYTK1), EC 2.7.4.14, 2.7.4.25
   ATP + CMP <-> ADP + CDP  (cytoplasm)
   Genes: HMPREF0990_RS09165 or HMPREF0990_RS04855 or HMPREF0990_RS04445 or HMPREF0990_RS09140 or HMPREF0990_RS03650

8. Nucleoside-Diphosphate Kinase (ATP:CDP) (NDPK3), EC 2.7.4.6
   ATP + CDP <-> ADP + CTP  (cytoplasm)

9. ribonucleoside-triphosphate reductase (CTP) (RNTR3), EC 1.17.4.2
   CTP + Reduced thioredoxin -> dCTP + H2O + Oxidized thioredoxin  (cytoplasm)
   Genes: HMPREF0990_RS01365

10. Ribonucleoside-Diphosphate Reductase (CDP) (RNDR3), EC 1.17.4.1
   CDP + Reduced thioredoxin -> dCDP + H2O + Oxidized thioredoxin  (cytoplasm)
   Genes: HMPREF0990_RS01300 or HMPREF0990_RS01305

11. Cytidylate Kinase (dCMP) (CYTK2), EC 2.7.4.13, 2.7.4.14, 2.7.4.25
   ATP + dCMP <-> ADP + dCDP  (cytoplasm)
   Genes: HMPREF0990_RS04855 or HMPREF0990_RS09165 or HMPREF0990_RS04445 or HMPREF0990_RS03650 or HMPREF0990_RS09140

12. Deoxyguanylate Kinase (dGMP:ATP) (DGK1), EC 2.7.4.12, 2.7.4.13, 2.7.4.8
   ATP + dGMP <-> ADP + dGDP  (cytoplasm)
   Genes: HMPREF0990_RS03420 or HMPREF0990_RS04195

13. DTMP Kinase (DTMPK), EC 2.7.4.12, 2.7.4.13, 2.7.4.9
   ATP + dTMP -> ADP + dTDP  (cytoplasm)

14. Nucleoside-Diphosphate Kinase (ATP:dTDP) (NDPK4), EC 2.7.4.6
   ATP + dTDP <-> ADP + dTTP  (cytoplasm)

15. Deoxyuridine Phosphorylase (DURIPP), EC 2.4.2.1, 2.4.2.2, 2.4.2.3, 2.4.2.4
   Deoxyuridine + phosphate <-> 2-Deoxy-D-ribose 1-phosphate + uracil  (cytoplasm)
   Genes: HMPREF0990_RS04135

16. GMP Synthase (GMPS2), EC 6.3.5.2
   ATP + L-glutamine + H2O + Xanthosine 5-phosphate -> AMP + L-glutamate + GMP + 2 H+ + Diphosphate  (cytoplasm)
   Genes: HMPREF0990_RS02620 or HMPREF0990_RS02705

17. Guanylate Kinase (GMP:ATP) (GK1), EC 2.7.4.8
   ATP + GMP <-> ADP + GDP  (cytoplasm)
   Genes: HMPREF0990_RS03420 or HMPREF0990_RS04195

18. guanylate kinase (GMPdATP) (GK2), EC 2.7.4.8
   dATP + GMP <-> dADP + GDP  (cytoplasm)
   Genes: HMPREF0990_RS04195 or HMPREF0990_RS03420

19. ATP:AMP Phosphotransferase Ec:2.7.4.11 (r0345)
   ATP + dAMP(2-) <-> ADP + dADP  (cytoplasm)
   Genes: HMPREF0990_RS07660

20. Nucleoside-Diphosphate Kinase (ATP:GDP) (NDPK1), EC 2.7.4.6
   ATP + GDP <-> ADP + GTP  (cytoplasm)

21. Nucleoside-Diphosphate Kinase (ATP:UDP) (NDPK2), EC 2.7.4.6
   ATP + UDP <-> ADP + UTP  (cytoplasm)

22. CTP Synthase (NH3) (CTPS1), EC 6.3.4.2
   ATP + Ammonium + UTP -> ADP + CTP + 2 H+ + phosphate  (cytoplasm)
   Genes: HMPREF0990_RS08435

23. UTPcytidine 5-phosphotransferase (CYTDK4), EC 2.7.1.48
   Cytidine + UTP -> CMP + H+ + UDP  (cytoplasm)
   Genes: HMPREF0990_RS03950

24. ribonucleoside-triphosphate reductase (UTP) (RNTR4), EC 1.17.4.2
   Reduced thioredoxin + UTP -> dUTP + H2O + Oxidized thioredoxin  (cytoplasm)
   Genes: HMPREF0990_RS01365

25. Purine-Nucleoside Phosphorylase (Adenosine) (PUNP1), EC 2.4.2.1
   Adenosine + phosphate <-> Adenine + alpha-D-Ribose 1-phosphate  (cytoplasm)
   Genes: HMPREF0990_RS04135

26. Purine-Nucleoside Phosphorylase (Xanthosine) (PUNP7), EC 2.4.2.-, 2.4.2.1
   phosphate + xanthosine <-> alpha-D-Ribose 1-phosphate + Xanthine  (cytoplasm)
   Genes: HMPREF0990_RS04135

27. Ribonucleoside-Diphosphate Reductase (ADP) (RNDR1), EC 1.17.4.1
   ADP + Reduced thioredoxin -> dADP + H2O + Oxidized thioredoxin  (cytoplasm)
   Genes: HMPREF0990_RS01300 or HMPREF0990_RS01305

28. Ribonucleoside-Diphosphate Reductase (GDP) (RNDR2), EC 1.17.4.1
   GDP + Reduced thioredoxin -> dGDP + H2O + Oxidized thioredoxin  (cytoplasm)
   Genes: HMPREF0990_RS01300 or HMPREF0990_RS01305

29. Ribonucleoside-Diphosphate Reductase (UDP) (RNDR4), EC 1.17.4.1
   Reduced thioredoxin + UDP -> dUDP + H2O + Oxidized thioredoxin  (cytoplasm)
   Genes: HMPREF0990_RS01300 or HMPREF0990_RS01305

30. ribonucleoside-triphosphate reductase (ATP) (RNTR1), EC 1.17.4.2
   ATP + Reduced thioredoxin -> dATP + H2O + Oxidized thioredoxin  (cytoplasm)
   Genes: HMPREF0990_RS01365

31. ribonucleoside-triphosphate reductase (GTP) (RNTR2), EC 1.17.4.2
   GTP + Reduced thioredoxin -> dGTP + H2O + Oxidized thioredoxin  (cytoplasm)
   Genes: HMPREF0990_RS01365

32. Nucleoside triphosphate tripolyhydrolase (NTPTP1), EC 3.1.5.1
   dGTP + H2O -> Deoxyguanosine + triphosphate(5-)  (cytoplasm)
   Genes: HMPREF0990_RS12715

33. adenylate kinase (Inorganic triphosphate) (ADK2), EC 2.7.4.3
   AMP + triphosphate(5-) <-> ADP + Diphosphate  (cytoplasm)
   Genes: HMPREF0990_RS07660

34. UMP Kinase (UMPK), EC 2.7.4.14, 2.7.4.22, 2.7.4.4
   ATP + UMP <-> ADP + UDP  (cytoplasm)

Genes: HMPREF0990_RS07660, HMPREF0990_RS08675, HMPREF0990_RS00285, HMPREF0990_RS08435, HMPREF0990_RS03950, HMPREF0990_RS04855, HMPREF0990_RS09165, HMPREF0990_RS04445, HMPREF0990_RS03650, HMPREF0990_RS09140, HMPREF0990_RS03420, HMPREF0990_RS04195, HMPREF0990_RS04135, HMPREF0990_RS02620, HMPREF0990_RS02705, HMPREF0990_RS12715, HMPREF0990_RS01300, HMPREF0990_RS01305, HMPREF0990_RS01365